# Phospholipid Biosynthesis CL(18:1(9Z)/18:1(9Z)/18:1(9Z)/19:0cycw7) (SMP0121355, PW122663)

Organism: Pseudomonas aeruginosa
Category: Metabolic
Propagated by homology from PW001026

## Description
Phospholipids are membrane components in P. aeruginosa. All phospholipids contain sn-glycerol-3-phosphate esterified with fatty acids at the sn-1 and sn-2 positions. The reaction starts from a glycerone phosphate (dihydroxyacetone phosphate) produced in glycolysis. The glycerone phosphate is transformed into an sn-glycerol 3-phosphate (glycerol 3 phosphate) by NADPH-driven glycerol-3-phosphate dehydrogenase. sn-Glycerol 3-phosphate is transformed to a 1-acyl-sn-glycerol 3-phosphate (lysophosphatidic acid). This can be achieved by an sn-glycerol-3-phosphate acyltransferase that interacts either with a long-chain acyl-CoA or with an acyl-[acp]. The 1-acyl-sn-glycerol 3-phosphate is transformed into a 1,2-diacyl-sn-glycerol 3-phosphate (phosphatidic acid) through a 1-acylglycerol-3-phosphate O-acyltransferase. This compound is then converted into a CPD-diacylglycerol through a CTP phosphatidate cytididyltransferase. CPD-diacylglycerol can be transformed either into an L-1-phosphatidylserine or an L-1-phosphatidylglycerol-phosphate through a phosphatidylserine synthase or a phosphatidylglycerophosphate synthase, respectively. The L-1-phosphatidylserine transforms into L-1-phosphatidylethanolamine through a phosphatidylserine decarboxylase. On the other hand, L-1-phosphatidylglycerol-phosphate gets transformed into an L-1-phosphatidyl-glycerol through a phosphatidylglycerophosphatase. These 2 products combine to produce a cardiolipin and an ethanolamine. The L-1 phosphatidyl-glycerol can also interact with cardiolipin synthase resulting in a glycerol and a cardiolipin.

## Steps
1. Dihydroxyacetone phosphate + Hydrogen Ion + NADPH => NADP + Glycerol 3-phosphate; catalyst: glycerol-3-phosphate dehydrogenase (aerobic); EC 1.1.1.94
2. acyl-[acp] + Glycerol 3-phosphate => a holo-[acyl-carrier protein] + LPA(18:1(9Z)/0:0); catalyst: Glycerol-3-phosphate acyltransferase (plsB); EC 2.3.1.15
3. LPA(18:1(9Z)/0:0) + acyl-[acp] => a holo-[acyl-carrier protein] + PA(18:1(9Z)/18:1(9Z)); EC 2.3.1.51
4. Cytidine triphosphate + Hydrogen Ion + PA(18:1(9Z)/18:1(9Z)) => CDP-DG(18:1(9Z)/18:1(9Z)) + Pyrophosphate
5. CDP-DG(18:1(9Z)/18:1(9Z)) + L-Serine => Cytidine monophosphate + Hydrogen Ion + PS(18:1(9Z)/18:1(9Z))
6. Hydrogen Ion + PS(18:1(9Z)/18:1(9Z)) => Carbon dioxide + PE(18:1(9Z)/18:1(9Z)); catalyst: Phosphatidylserine decarboxylase proenzyme (psd)
7. LPA(18:1(9Z)/0:0) + Oleoyl-CoA => Coenzyme A + PA(18:1(9Z)/18:1(9Z))
8. Oleoyl-CoA + Glycerol 3-phosphate => Coenzyme A + LPA(18:1(9Z)/0:0); catalyst: Glycerol-3-phosphate acyltransferase (plsB)
9. CDP-DG(18:1(9Z)/19:0cycw7) + Glycerol 3-phosphate => Cytidine monophosphate + Hydrogen Ion + PGP(18:1(9Z)/19:0cycw7); EC 2.7.8.5
10. Water + PGP(18:1(9Z)/19:0cycw7) => PG(18:1(9Z)/19:0cycw7) + Phosphate; catalyst: phosphatidylglycerophosphatase
11. PG(18:1(9Z)/18:1(9Z)) + PG(18:1(9Z)/19:0cycw7) => Glycerol + CL(18:1(9Z)/18:1(9Z)/18:1(9Z)/19:0cycw7); catalyst: cardiolipin synthase (clsA); EC 2.7.8.-
12. PG(18:1(9Z)/19:0cycw7) + PE(18:1(9Z)/18:1(9Z)) => Ethanolamine + CL(18:1(9Z)/18:1(9Z)/18:1(9Z)/19:0cycw7)

## Linked pathways
Glycolysis and Pyruvate Dehydrogenase (SMP0000807) via Dihydroxyacetone phosphate

## Proteins
Cardiolipin synthase A (clsA, B7V5T6); acyl-[acp]; Phosphatidylserine decarboxylase proenzyme (psd, A6VD70); Glycerol-3-phosphate acyltransferase (plsB, B7V2U0)

## Metabolites
CDP-DG(18:1(9Z)/18:1(9Z)); CDP-DG(18:1(9Z)/19:0cycw7); CL(18:1(9Z)/18:1(9Z)/18:1(9Z)/19:0cycw7); Carbon dioxide; Coenzyme A; Cytidine monophosphate; Cytidine triphosphate; Dihydroxyacetone phosphate; Ethanolamine; Glycerol; Glycerol 3-phosphate; Hydrogen Ion; L-Serine; LPA(18:1(9Z)/0:0); NADP; NADPH; Oleoyl-CoA; PA(18:1(9Z)/18:1(9Z)); PE(18:1(9Z)/18:1(9Z)); PG(18:1(9Z)/18:1(9Z)); PG(18:1(9Z)/19:0cycw7); PGP(18:1(9Z)/19:0cycw7); PS(18:1(9Z)/18:1(9Z)); Phosphate; Pyrophosphate; Water; a holo-[acyl-carrier protein]